Generated by homology with MetaCyc database (JunGeng/Microbiota-D3): reductive TCA cycle II
Organism: Bacteroides uniformis ATCC 8492
6 reactions and 10 genes.

1. fumarase;fumarate hydratase;fumarase C;fumarase A;fumarase B, EC 4.2.1.2
   (S)-malate <-> fumarate + H2O  (system)
   Genes: QWU49_RS07525

2. fumarate reductase, EC 1.3.5.4
   fumarate + MQH2 <-> Menaquinones + succinate  (system)
   Genes: QWU49_RS04180

3. citrate hydro-lyase;citrate dehydratase;citrate hydro-lyase (cis-aconitate-forming);aconitase;aconitate hydratase;Cytoplasmic aconitate hydratase
   citrate <-> cis-aconitate + H2O  (system)
   Genes: QWU49_RS18910

4. 2-oxoglutarate synthase;2-oxoglutarate:acceptor oxidoreductase;2-oxoglutarate:ferredoxin oxidoreductase, EC 1.2.7.3
   2-oxoglutarate + CoA + 2 Oxidized-ferredoxins <-> CO2 + H+ + 2 Reduced-ferredoxins + succinyl-CoA  (system)
   Genes: QWU49_RS11430 or QWU49_RS11420 or QWU49_RS03720 or QWU49_RS03725

5. pyruvate synthase;pyruvate:ferredoxin oxidoreductase;pyruvate ferredoxin oxidoreductase;pyruvate-ferredoxin oxidoreductase, EC 1.2.7.1
   CoA + 2 Oxidized-ferredoxins + pyruvate <-> acetyl-CoA + CO2 + H+ + 2 Reduced-ferredoxins  (system)
   Genes: nifJ

6. malate dehydrogenase;malate dehydrogenase (NAD-linked);malate dehydrogenase (NAD), EC 1.1.1.37
   (S)-malate + NAD+ <-> NADH + oxaloacetate + H+  (system)
   Genes: QWU49_RS02225 or mdh

Genes: QWU49_RS07525, QWU49_RS18910, QWU49_RS11430, QWU49_RS11420, QWU49_RS03720, QWU49_RS03725, nifJ, QWU49_RS04180, QWU49_RS02225, mdh